One subsystem of gapfilled (petemeng/metagenomics-best-practices), a genome-scale metabolic model of an organism or community that the file does not name: 3 reactions and 2 genes.
The model file names no subsystems; reactions are grouped by the subsystem or pathway that their identifiers have in BiGG, VMH, KEGG or MetaCyc, so a group may be only a fragment of its pathway.

1. 4 hydroxyproline epimerase
   Trans 4 Hydroxy L proline <-> Cis 4 Hydroxy D proline  (cytosol)
   Genes: SGB_021__k141_1218_2

2. Cis 4 hydroxy D proline oxidase
   Cis 4 Hydroxy D proline + 2 Ferricytochrome c C42H52FeN8O6S2 -> 1 pyrroline 4 hydroxy 2 carboxylate + 2 Ferrocytochrome c C42H53FeN8O6S2 + H+  (cytosol)

3. 1 Pyrroline 4 hydroxy 2 carboxylate aminohydrolase  decyclizing
   1 pyrroline 4 hydroxy 2 carboxylate + H2O + H+ -> 2 5 Dioxopentanoate + Ammonium  (cytosol)
   Genes: SGB_021__k141_52355_11

Subsystem: Alternate Carbon and Nitrogen source, Hydroxy proline metabolism